One subsystem of agita_genomic (mishakula-group/Dechloromonas_agitata_GSM), a genome-scale metabolic model of an organism or community that the file does not name: 5 reactions and 2 genes.

1. GTP 7,8-8,9-dihydrolase, EC 3.5.4.16
   H2O-c0 + GTP-c0 → 2 H+-c0 + Formate-c0 + 7,8-Dihydroneopterin 3'-triphosphate-c0  (cytosol)
   Genes: NZ_KI912532_1_3434275_3435048 or NZ_KI912532_1_389868_389116

2. formamidopyrimidine nucleoside triphosphate amidohydrolase, EC 3.5.4.16
   H2O-c0 + Formamidopyrimidine nucleoside triphosphate-c0 ⇌ H+-c0 + Formate-c0 + 2,5-Diaminopyrimidine nucleoside triphosphate-c0  (cytosol)
   Genes: NZ_KI912532_1_3434275_3435048 or NZ_KI912532_1_389868_389116

3. 2,5-Diaminopyrimidine nucleoside triphosphate mutase, EC 3.5.4.16
   2,5-Diaminopyrimidine nucleoside triphosphate-c0 ⇌ 2,5-Diamino-6-(5'-triphosphoryl-3',4'-trihydroxy-2'-oxopentyl)- amino-4-oxopyrimidine-c0  (cytosol)
   Genes: NZ_KI912532_1_3434275_3435048 or NZ_KI912532_1_389868_389116

4. 2-Amino-4-hydroxy-6-(erythro-1,2,3-trihydroxypropyl) dihydropteridine triphosphate hydrolase, EC 3.5.4.16
   2,5-Diamino-6-(5'-triphosphoryl-3',4'-trihydroxy-2'-oxopentyl)- amino-4-oxopyrimidine-c0 → H2O-c0 + 7,8-Dihydroneopterin 3'-triphosphate-c0  (cytosol)
   Genes: NZ_KI912532_1_3434275_3435048 or NZ_KI912532_1_389868_389116

5. GTP 8,9-hydrolase, EC 3.5.4.16
   H2O-c0 + GTP-c0 → H+-c0 + Formamidopyrimidine nucleoside triphosphate-c0  (cytosol)
   Genes: NZ_KI912532_1_3434275_3435048 or NZ_KI912532_1_389868_389116

Subsystem: tetrahydromonapterin biosynthesis